Vitamin B2 metabolism in Escherichia coli TW14425
Subsystem of AGORA2 Escherichia coli TW14425, a genome-scale metabolic model of Escherichia coli TW14425, version 2.01. It holds 14 reactions and 13 genes.

reaction | equation | compartment | EC | gene rule | PMID
DB4PS: 3,4-Dihydroxy-2-butanone-4-phosphate synthase | D-ribulose 5-phosphate(2-) -> 3,4-dihydroxy-2-butanone 4-phosphate + Formate + H+ | cytosol | 4.1.99.12 | 913087.3.2040_6.peg | -
RBFSa: riboflavin synthase | 4-(1-D-Ribitylamino)-5-aminouracil + 3,4-dihydroxy-2-butanone 4-phosphate -> 6,7-Dimethyl-8-(1-D-ribityl)lumazine + 2 H2O + phosphate | cytosol | 2.5.1.9 | 913087.3.1659_8.peg | -
RBFSb: riboflavin synthase | 2 6,7-Dimethyl-8-(1-D-ribityl)lumazine -> 4-(1-D-Ribitylamino)-5-aminouracil + Riboflavin | cytosol | 2.5.1.9 | 913087.3.3341_10.peg | -
RBFK: Riboflavin Kinase | ATP + Riboflavin -> ADP + FMN + H+ | cytosol | 2.7.1.26 | 913087.3.2261_19_17.peg | -
FMNAT: FMN Adenylyltransferase | ATP + FMN + H+ -> FAD + Diphosphate | cytosol | 2.7.7.2 | 913087.3.2261_19_17.peg | -
FMNRx: FMN reductase | FMN + H+ + NADH -> Reduced FMN + NAD+ | cytosol | 1.5.1.29 | TW14425_RS0104065 | -
DHPPDA2: diaminohydroxyphosphoribosylaminopryrimidine deaminase (25drapp) | 2,5-Diamino-6-(ribosylamino)-4-(3H)-pyrimidinone 5-phosphate + H2O + H+ -> 5-Amino-6-(5-phosphoribosylamino)uracil + Ammonium | cytosol | 3.5.4.26 | 913087.3.1660_2_5.peg | -
APRAUR: 5-amino-6-(5-phosphoribosylamino)uracil reductase | 5-Amino-6-(5-phosphoribosylamino)uracil + H+ + NADPH -> 5-Amino-6-(5-phosphoribitylamino)uracil + NADP+ | cytosol | 1.1.1.193 | 913087.3.1660_2_5.peg | -
PMDPHT: pyrimidine phosphatase | 5-Amino-6-(5-phosphoribitylamino)uracil + H2O -> 4-(1-D-Ribitylamino)-5-aminouracil + phosphate | cytosol | 3.1.3.- | - | -
FERO: Ferroxidase | 4 Fe2+ + 4 H+ + O2 -> 4 Fe3+ + 2 H2O | cytosol | 1.16.3.1 | TW14425_RS0104840 | -
GTPCII: GTP cyclohydrolase II | GTP + 3 H2O -> 2,5-Diamino-6-hydroxy-4-(5-phosphoribosylamino)-pyrimidine + Formate + 2 H+ + Diphosphate | cytosol | 3.5.4.25 | 913087.3.434.peg | -
DHPPDA: diaminohydroxyphosphoribosylaminopyrimidine deaminase | 2,5-Diamino-6-hydroxy-4-(5-phosphoribosylamino)-pyrimidine + H2O + H+ -> 5-Amino-6-(5-phosphoribosylamino)uracil + Ammonium | cytosol | 3.5.4.26 | TW14425_RS0108230 and TW14425_RS0108230 | -
GTPDPK: GTP diphosphokinase | ATP + GTP -> AMP + Guanosine 3-diphosphate 5-triphosphate + H+ | cytosol | 2.7.6.5 | TW14425_RS0113305 or TW14425_RS0115235 | -
NTD5_a: 5-Nucleotidase (dTMP) | H2O + NMN -> phosphate + N-Ribosylnicotinamide | cytosol | 3.1.3.35, 3.1.3.5, 3.1.3.89 | TW14425_RS0107900 or TW14425_RS0114575 | -